EcuniculiEC1 (maureencarey/paradigm): Wood Ljungadhl Pathway
Organism: an organism or community that the file does not name
3 reactions.
The model file names no subsystems; reactions are grouped by the subsystem or pathway that their identifiers have in BiGG, VMH, KEGG or MetaCyc, so a group may be only a fragment of its pathway.

1. CODH/Acetyl-CoA synthase (Wood-Ljundahl) (CODH_ACS)
   CO2 + Coenzyme A + Ferredoxin (reduced form 4:2) + H+ + Methylcorrinoid iron sulfur protein => Acetyl-CoA + Corrinoid Iron sulfur protein + Ferredoxin (oxidized form 4:2) + H2O  (cytoplasm)

2. Methyltetrahydrofolate:corrinoid/iron-sulfur protein methyltransferase (MeTr) (METR)
   5-Methyltetrahydrofolate + Corrinoid Iron sulfur protein => Methylcorrinoid iron sulfur protein + 5,6,7,8-Tetrahydrofolate  (cytoplasm)

3. 5,10-methylenetetrahydrofolate reductase (Ferredoxin) Electron bifurcating (MTHFR5)
   Ferredoxin (oxidized form 4:2) + H+ + 5,10-Methylenetetrahydrofolate + 2 Nicotinamide adenine dinucleotide - reduced => 5-Methyltetrahydrofolate + Ferredoxin (reduced form 4:2) + 2 Nicotinamide adenine dinucleotide  (cytoplasm)